Phosphatidylethanolamine Biosynthesis PE(20:3(8Z,11Z,14Z)/18:1(9Z)) (SMP0131493, PW133161)

Organism: Mus musculus
Category: Metabolite Pathway / Metabolic
Propagated by homology from PW016398

Description
Phosphatidylethanolamines (PE) are a class of phospholipids that incorporate a phosphoric acid headgroup into a diacylglycerol backbone. They are the second most abundant phospholipid in eukaryotic cell membranes, and contrary to phosphatidylcholine, it is concentrated with phosphatidylserine in the cell membrane's inner leaflet. In Homo sapiens, there exist two phosphatidylethanolamine biosynthesis pathways. In the visualization, all enzymes that are dark green in colour are membrane-localized. The first pathway synthesizes phosphatidylethanolamine from ethanolamine via the Kennedy pathway. First, the cytosol-localized enzyme choline/ethanolamine kinase catalyzes the conversion of choline into phosphocholine. Second, choline-phosphate cytidylyltransferase, localized to the endoplasmic reticulum membrane, catalyzes the conversion of phosphocholine to CDP-choline. Last, choline/ethanolaminephosphotransferase catalyzes phosphatidylcholine biosynthesis from CDP-choline. It requires either magnesium or manganese ions as cofactors. Phosphatidylethanolamine is also synthesized from phosphatidylserine at the mitochondrial inner membrane by phosphatidylserine decarboxylase. Phosphatidylserine, itself, is synthesized using a base-exchange reaction with phosphatidylcholine. This reaction is catalyzed by phosphatidylserine synthase which is located in the endoplasmic reticulum membrane.

Reactions among these elements
1. Ethanolamine + Adenosine triphosphate => O-Phosphoethanolamine + Adenosine diphosphate + Hydrogen Ion; enzyme: Choline/ethanolamine kinase (Chka)
2. Cytidine triphosphate + O-Phosphoethanolamine => Pyrophosphate + CDP-ethanolamine; enzyme: Ethanolamine-phosphate cytidylyltransferase (Pcyt2)
3. CDP-ethanolamine + DG(20:3(8Z,11Z,14Z)/18:1(9Z)/0:0) => Cytidine monophosphate + PE(20:3(8Z,11Z,14Z)/18:1(9Z)); enzyme: Choline/ethanolaminephosphotransferase
4. PC(20:3(8Z,11Z,14Z)/18:1(9Z)) + L-Serine => Choline + PS(20:3(8Z,11Z,14Z)/18:1(9Z)); enzyme: Phosphatidylserine synthase
5. PS(20:3(8Z,11Z,14Z)/18:1(9Z)) => PE(20:3(8Z,11Z,14Z)/18:1(9Z)) + Carbon dioxide; enzyme: Phosphatidylserine decarboxylase

Proteins
Ethanolamine-phosphate cytidylyltransferase (Pcyt2, Q922E4)

Metabolites
Adenosine diphosphate; Adenosine triphosphate; Carbon dioxide; CDP-ethanolamine; Choline; Cytidine monophosphate; Cytidine triphosphate; DG(20:3(8Z,11Z,14Z)/18:1(9Z)/0:0); Ethanolamine; Hydrogen Ion; L-Serine; O-Phosphoethanolamine; PC(20:3(8Z,11Z,14Z)/18:1(9Z)); PE(20:3(8Z,11Z,14Z)/18:1(9Z)); Phosphatidylcholine; PS(20:3(8Z,11Z,14Z)/18:1(9Z)); Pyrophosphate

References
PMID 9714798, PMID 10706593, PMID 19468303, PMID 15489334, PMID 21183079, PMID 9516423